Ketogluconate Metabolism (SMP0467298)

Organism: Roseburia inulinivorans DSM 16841
Category: Metabolite Pathway / Metabolic
Propagated by homology from SMP0002017

Summary:
The ketogluconate metabolism starts with the degradation of 2,5-didehydro-D-gluconate either through a NADPH dependent 2,5-diketo-D-gluconate reductase resulting in the release of a NADP and 5-dehydro-D-gluconate or through a NADPH dependent 2,5-diketo-D-gluconate reductase protein complex resulting in the release of a NADP and a 2-keto-L-gulonate. The 2-keto-L-gulonate interacts with a NADPH 2-keto-L-gulonate reductase resulting in a NADP and a L-idonate. The L-idonate interacts with a NADP L-idonate 5-dehydrogenase resulting in the release of hydrogen ion, a NADPH and a 5-dehydro-D-gluconate. The 5-dehydro-D-gluconate interacts with a NADPH driven 5-keto-D-gluconate 5-reductase resulting in the release of a NADP and a D-gluconate. The other way to produce D-gluconate is by having 2,5-Didehydro-D-gluconate interacting with a NADPH and hydrogen ion resulting in the release of a NADP and a 2-keto-D-gluconate which then interact with NADPH a 2-keto-D-gluconate reductase resulting in a NADP and a D-gluconate The D-gluconate is phosphorylated by an ATP driven D-gluconate kinase resulting in a ADP, a hydrogen ion and a D-gluconate 6-phosphate. This compound can either join the Entner-Doudoroff pathway or be metabolized by a NADP dependent 6-phosphogluconate dehydrogenase resulting in a NADPH, a carbon dioxide and a D-ribulose 5-phosphate. The Entner-doudoroff pathway is dehydrated by a phosphogluconate dehydratase resulting in a water molecule and a 2-dehydro-3-deoxy-D-gluconate 6-phosphate. This compound then interacts with a 2-keto-3-deoxygluconate 6-phosphate aldolase resulting in a D-glyceraldehyde 3-phosphate and a pyruvic acid. The d-glyceraldehyde 3-phosphate is incorporated into a glycolysis while the pyruvic acid is decarboxylated into acetyl CoA